Methane metabolism in Mycobacterium bohemicum
Subsystem of 56425.4 (emmamglass/ProbioticsAndWomensHealth), a genome-scale metabolic model of Mycobacterium bohemicum. It holds 18 reactions and 50 genes.
The model file names no subsystems; reactions are grouped by the subsystem or pathway that their identifiers have in BiGG, VMH, KEGG or MetaCyc, so a group may be only a fragment of its pathway.
Identifiers like mmm:W7S_25620 are KEGG genes, often of other species, which seem to stand in for this genome's matching genes.

reaction | equation | compartment | EC | gene rule | PMID
Fructose-Bisphosphate Aldolase, Putative | Glyceraldehyde3-phosphate + Glycerone-phosphate <=> D-fructose-1,6-bisphosphate | cytosol | 4.1.2.13 | mmm:W7S_25620 or mcx:BN42_20090 | -
Phosphofructokinase | D-fructose-6-phosphate + ATP <=> D-fructose-1,6-bisphosphate + ADP + H+ | cytosol | 2.7.1.11 | mpa:MAP_3044c or mmi:MMAR_3482 or mkn:MKAN_03635 | -
Fructose-1,6-Bisphosphatase, Putative / D-Fructose-1,6-Bisphosphate 1-Phosphohydrolase, Putative / Fbpase, Putative | H2O + D-fructose-1,6-bisphosphate <=> Phosphate + D-fructose-6-phosphate | cytosol | 3.1.3.11 | mpa:MAP_2692 | -
5,10-methylenetetrahydromethanopterin:glycine hydroxymethyltransferase | H4MPT + L-Serine <=> H2O + Glycine + 5,10-Methylenetetrahydromethanopterin | cytosol | 2.1.2.-, 2.1.2.1 | mnv:MNVI_06260 | -
5,10-Methylenetetrahydromethanopterin:coenzyme-F420 oxidoreductase | 5,10-Methylenetetrahydromethanopterin + Reduced coenzyme F420 <=> 5-Methyl-H4MPT + H+ + Coenzyme F420 | cytosol | 1.5.98.2, 1.5.99.11 | gac:GACE_0389 or mjh:JH146_0139 or mthn:4412656_03260 or tcu:Tcur_2584 or mft:XA26_56620 or mxe:MYXE_08020 or mchi:AN480_04710 or mig:Metig_1293 or naj:B1756_04330 or mtp:Mthe_0205 or gpo:GPOL_c36980 or sqz:FQU76_28675 or barc:AOA65_0782 or mvq:MYVA_0266 or kbs:EPA93_08325 or paut:Pdca_12860 or hala:Hrd1104_10095 or mfj:MFLOJ_08070 | -
Hydrogen:Coenzyme F420 Oxidoreductase | Coenzyme F420 + H2 + H+ <=> Reduced coenzyme F420 | cytosol | 1.12.98.1 | mbg:BN140_1379 or mfi:DSM1535_1183 | -
Methylamine:L-glutamate N-methyltransferase | L-Glutamate + Methanamine <=> N-Methyl-L-glutamate + NH3 | cytosol | 2.1.1.21 | gah:GAH_01669 | -
Methane,NADH:oxygen oxidoreductase (hydroxylating) | Methane + NADH + O2 + H+ => H2O + NAD + Methanol | cytosol | 1.14.13.25 | msl:Msil_1267 | -
Coenzyme B:coenzyme M:methanophenazine oxidoreductase | CoM-S-S-CoB + Dihydromethanophenazine <=> HTP + Methanophenazine + CoM | cytosol | 1.8.98.1 | arac:E0W69_001825 | -
4-hydroxyphenylpyruvate:5-amino-6-(D-ribitylamino)uracil 4-hydroxybenzyltransferase | H2O + 2 S-Adenosyl-L-methionine + p-hydroxyphenylpyruvate + 4--1-D-Ribitylamino-5-aminouracil => NH3 + 2 L-Methionine + 3 H+ + Oxalate + 2 5'-Deoxyadenosine + 7,8-didemethyl-8-hydroxy-5-deazariboflavin | cytosol | 2.5.1.77 | mfj:MFLOJ_48330 | -
(2S)-Lactyl-2-Diphospho-5'-Guanosine:7,8-Didemethyl-8-Hydroxy-5-Deazariboflavin Lactylphosphotransferase | 7,8-didemethyl-8-hydroxy-5-deazariboflavin + lactyl-(2)-diphospho-(5')-guanosine => 10-[(2S,3S,4R)-5-{[(1S)-1-carboxylatoethyl phosphonato]oxy}-2,3,4-trihydroxypentyl]-8-hydroxy- 2,4-dioxo-2H,3H,4H,10H-pyrimido[4,5-b]quinolin-3-ide + H+ + GMP | cytosol | 2.7.8.28 | mmal:CKJ54_19475 or xyl:ET495_10985 | -
L-glutamate:coenzyme F420-0 ligase (GDP-forming) | L-Glutamate + GTP + 10-[(2S,3S,4R)-5-{[(1S)-1-carboxylatoethyl phosphonato]oxy}-2,3,4-trihydroxypentyl]-8-hydroxy- 2,4-dioxo-2H,3H,4H,10H-pyrimido[4,5-b]quinolin-3-ide => Coenzyme F420-1 + Phosphate + GDP + H+ | cytosol | 6.3.2.31 | rrd:RradSPS_0882 or salu:DC74_3466 or mia:OCU_40750 | -
L-glutamate:coenzyme F420-1 ligase (GDP-forming) | Coenzyme F420-1 + L-Glutamate + GTP => Phosphate + GDP + H+ + Coenzyme F420 | cytosol | 6.3.2.34 | rrd:RradSPS_0882 or salu:DC74_3466 or mia:OCU_40750 | -
GTP:2-phospho-L-lactate guanylyltransferase | (2S)-2-(phosphonatooxy)propanoate + GTP <=> PPi + lactyl-(2)-diphospho-(5')-guanosine | cytosol | 2.7.7.68 | mit:OCO_36520 | -
RXN-2962 | S-(Hydroxymethyl)glutathione + NAD <=> S-Formylglutathione + NADH + H+ | cytosol | 1.-.-.-, 1.1.1.284 | mnv:MNVI_44860 or pact:CA264_20025 or mter:4434518_03589 or msm:MSMEG_6616 or toy:FO059_07865 or mpa:MAP_0595c or gpo:GPOL_c28920 or rpy:Y013_06250 or bts:Btus_1061 | -
S-FORMYLGLUTATHIONE-HYDROLASE-RXN | H2O + S-Formylglutathione <=> GSH + Formate + H+ | cytosol | 3.1.2.12 | pfla:Pflav_041050 | -
S-(Hydroxymethyl)Glutathione Synthase | GSH + Formaldehyde <=> S-(Hydroxymethyl)glutathione | cytosol | 4.4.1.22 | mamo:A6B35_25035 | -
Formate dehydrogenase (NADP+) | NADP + Formate => NADPH + CO2 | cytosol | 1.17.1.10, 1.2.1.43 | dex:HWD60_06710 or dgi:Desgi_3847 | -